# Cardiolipin Biosynthesis CL(18:0/20:3(11Z,14Z,17Z)/18:0/16:0) (SMP0213220)

Organism: Homo sapiens
Category: Metabolite Pathway / Metabolic

## Description
Cardiolipin (CL) is an important component of the inner mitochondrial membrane where it constitutes about 20% of the total lipid composition. It is essential for the optimal function of numerous enzymes that are involved in mitochondrial energy metabolism (Wikipedia). Cardiolipin biosynthesis occurs mainly in the mitochondria, but there also exists an alternative synthesis route for CDP-diacylglycerol that takes place in the endoplasmic reticulum. This second route may supplement this pathway. All membrane-localized enzymes are coloured dark green in the image. First, dihydroxyacetone phosphate (or glycerone phosphate) from glycolysis is used by the cytosolic enzyme glycerol-3-phosphate dehydrogenase [NAD(+)] to synthesize sn-glycerol 3-phosphate. Second, the mitochondrial outer membrane enzyme glycerol-3-phosphate acyltransferase esterifies an acyl-group to the sn-1 position of sn-glycerol 3-phosphate to form 1-acyl-sn-glycerol 3-phosphate (lysophosphatidic acid or LPA). Third, the enzyme 1-acyl-sn-glycerol-3-phosphate acyltransferase converts LPA into phosphatidic acid (PA or 1,2-diacyl-sn-glycerol 3-phosphate) by esterifying an acyl-group to the sn-2 position of the glycerol backbone. PA is then transferred to the inner mitochondrial membrane to continue cardiolipin synthesis. Fourth, magnesium-dependent phosphatidate cytidylyltransferase catalyzes the conversion of PA into CDP-diacylglycerol. Fifth, CDP-diacylglycerol--glycerol-3-phosphate 3-phosphatidyltransferase synthesizes phosphatidylglycerophosphate (PGP). Sixth, phosphatidylglycerophosphatase and protein-tyrosine phosphatase dephosphorylates PGP to form phosphatidylglycerol (PG). Last, cardiolipin synthase catalyzes the synthesis of cardiolipin by transferring a phosphatidyl group from a second CDP-diacylglycerol to PG. It requires a divalent metal cation cofactor.

## Metabolites
Dihydroxyacetone phosphate

## References
PMID 16678169, PMID 21173190, PMID 22409430, PMID 18238778